# De Novo Triacylglycerol Biosynthesis TG(14:0/22:5(4Z,7Z,10Z,13Z,16Z)/20:5(5Z,8Z,11Z,14Z,17Z)) (SMP0016758, PW017633)

Organism: Homo sapiens
Category: Metabolite Pathway / Metabolic

## Description
A triglyceride (TG, triacylglycerol, TAG, or triacylglyceride) is an ester derived from glycerol and three fatty acids. Triglycerides are the main constituents of body fat in humans and other animals, as well as vegetable fat. They are also present in the blood to enable the bidirectional transference of adipose fat and blood glucose from the liver, and are a major component of human skin oils. (Wikipedia) De novo biosynthesis of triglycerides is also known as the phosphatidic acid pathway, and it is mainly associated with the liver and adipose tissue. All membrane-localized enzymes are coloured dark green in the image. First, dihydroxyacetone phosphate (or glycerone phosphate) from glycolysis is used by the cytosolic enzyme glycerol-3-phosphate dehydrogenase [NAD(+)] to synthesize sn-glycerol 3-phosphate. Second, the mitochondrial outer membrane enzyme glycerol-3-phosphate acyltransferase esterifies an acyl-group to the sn-1 position of sn-glycerol 3-phosphate to form 1-acyl-sn-glycerol 3-phosphate (lysophosphatidic acid or LPA). The next three steps are localized to the endoplasmic reticulum membrane. The enzyme 1-acyl-sn-glycerol-3-phosphate acyltransferase converts LPA into phosphatidic acid (1,2-diacyl-sn-glycerol 3-phosphate) by esterifying an acyl-group to the sn-2 position of the glycerol backbone. Next, magnesium-dependent phosphatidate phosphatase catalyzes the conversion of phosphatidic acid into diacylglycerol. Last, the enzyme diacylglycerol O-acyltransferase synthesizes triacylglycerol from diacylglycerol and a fatty acyl-CoA.

## Reactions
1. NADH + Dihydroxyacetone phosphate + Hydrogen Ion => NAD + Glycerol 3-phosphate; catalysed by Glycerol-3-phosphate dehydrogenase [NAD(+)], cytoplasmic (GPD1)
2. Tetradecanoyl-CoA + Glycerol 3-phosphate => Coenzyme A + LPA(14:0/0:0); catalysed by Glycerol-3-phosphate acyltransferase 1, mitochondrial (GPAM)
3. Osbondoyl-CoA + LPA(14:0/0:0) => Coenzyme A + PA(14:0/22:5(4Z,7Z,10Z,13Z,16Z)); catalysed by 1-acyl-sn-glycerol-3-phosphate acyltransferase alpha (AGPAT1)
4. Water + PA(14:0/22:5(4Z,7Z,10Z,13Z,16Z)) => DG(14:0/22:5(4Z,7Z,10Z,13Z,16Z)/0:0) + Phosphate; catalysed by Phosphatidate phosphatase LPIN1 (LPIN1)
5. Eicosapentaenoyl-CoA + DG(14:0/22:5(4Z,7Z,10Z,13Z,16Z)/0:0) => Coenzyme A + TG(14:0/22:5(4Z,7Z,10Z,13Z,16Z)/20:5(5Z,8Z,11Z,14Z,17Z)); catalysed by Diacylglycerol O-acyltransferase 1 (DGAT1)

## Linked pathways
Glycolysis via Dihydroxyacetone phosphate

## Proteins
Glycerol-3-phosphate acyltransferase 1, mitochondrial (GPAM, Q9HCL2); Glycerol-3-phosphate dehydrogenase [NAD(+)], cytoplasmic (GPD1, P21695); 1-acyl-sn-glycerol-3-phosphate acyltransferase alpha (AGPAT1, Q99943); Diacylglycerol O-acyltransferase 1 (DGAT1, O75907); Phosphatidate phosphatase LPIN1 (LPIN1, Q14693)

## Metabolites
Coenzyme A; DG(14:0/22:5(4Z,7Z,10Z,13Z,16Z)/0:0); Dihydroxyacetone phosphate; Eicosapentaenoyl-CoA; Glycerol 3-phosphate; Hydrogen Ion; LPA(14:0/0:0); NAD; NADH; Osbondoyl-CoA; PA(14:0/22:5(4Z,7Z,10Z,13Z,16Z)); Phosphate; TG(14:0/22:5(4Z,7Z,10Z,13Z,16Z)/20:5(5Z,8Z,11Z,14Z,17Z)); Tetradecanoyl-CoA; Water

## References
PMID 18238778, PMID 21873652, PMID 16214399, PMID 8944226, PMID 24549054, PMID 7772607, PMID 14702039, PMID 17974005